iRC1080-Chapman3 (JamesOrr270/computational_approaches_to_biology): Spectral decomposition
Organism: an organism or community that the file does not name
12 reactions.

1. spectral decomposition of solar light measured from Earth's surface (PRISM_solar_litho)
   photon (380 to 750 nm, visible spectrum) [extra-organism] => 4.26984e-05 photon (281 to 306 nm, UVB) [cytosol] + 0.0882531 photon (406 to 454 nm, indigo/blue) [thylakoid Lumen] + 0.187391 photon (378 to 482 nm, violet/blue) [thylakoid Lumen] + 0.114958 photon (417 to 472 nm, indigo/blue) [chloroplast] + 0.195815 photon (451 to 526 nm, blue/green) [eyespot] + 0.185664 photon (608 to 666 nm, orange/red) [chloroplast] + 0.0836165 photon (659 to 684 nm, red) [thylakoid Lumen] + 0.0944049 photon (662 to 691 nm, red) [thylakoid Lumen]

2. spectral decomposition of solar light measured from outer space (PRISM_solar_exo)
   photon (380 to 750 nm, visible spectrum) [extra-organism] => 0.00912663 photon (281 to 306 nm, UVB) [cytosol] + 0.107054 photon (406 to 454 nm, indigo/blue) [thylakoid Lumen] + 0.224062 photon (378 to 482 nm, violet/blue) [thylakoid Lumen] + 0.133592 photon (417 to 472 nm, indigo/blue) [chloroplast] + 0.209677 photon (451 to 526 nm, blue/green) [eyespot] + 0.171752 photon (608 to 666 nm, orange/red) [chloroplast] + 0.0728979 photon (659 to 684 nm, red) [thylakoid Lumen] + 0.0843155 photon (662 to 691 nm, red) [thylakoid Lumen]

3. spectral decomposition of 60W incandescent light bulb (PRISM_incandescent_60W)
   photon (380 to 750 nm, visible spectrum) [extra-organism] => 1.65225e-05 photon (281 to 306 nm, UVB) [cytosol] + 0.00999388 photon (406 to 454 nm, indigo/blue) [thylakoid Lumen] + 0.0246023 photon (378 to 482 nm, violet/blue) [thylakoid Lumen] + 0.0162762 photon (417 to 472 nm, indigo/blue) [chloroplast] + 0.053691 photon (451 to 526 nm, blue/green) [eyespot] + 0.229913 photon (608 to 666 nm, orange/red) [chloroplast] + 0.127541 photon (659 to 684 nm, red) [thylakoid Lumen] + 0.152917 photon (662 to 691 nm, red) [thylakoid Lumen]

4. spectral decomposition of 18W warm white fluorescent light bulb (PRISM_fluorescent_warm_18W)
   photon (380 to 750 nm, visible spectrum) [extra-organism] => 0.0226083 photon (281 to 306 nm, UVB) [cytosol] + 0.152956 photon (406 to 454 nm, indigo/blue) [thylakoid Lumen] + 0.231224 photon (378 to 482 nm, violet/blue) [thylakoid Lumen] + 0.152106 photon (417 to 472 nm, indigo/blue) [chloroplast] + 0.110378 photon (451 to 526 nm, blue/green) [eyespot] + 0.159332 photon (608 to 666 nm, orange/red) [chloroplast] + 0.0351273 photon (659 to 684 nm, red) [thylakoid Lumen] + 0.037872 photon (662 to 691 nm, red) [thylakoid Lumen]

5. spectral decomposition of 215W cool white fluorescent light bulb (PRISM_fluorescent_cool_215W)
   photon (380 to 750 nm, visible spectrum) [extra-organism] => 9.86916e-05 photon (281 to 306 nm, UVB) [cytosol] + 0.0979155 photon (406 to 454 nm, indigo/blue) [thylakoid Lumen] + 0.15074 photon (378 to 482 nm, violet/blue) [thylakoid Lumen] + 0.107797 photon (417 to 472 nm, indigo/blue) [chloroplast] + 0.111377 photon (451 to 526 nm, blue/green) [eyespot] + 0.194659 photon (608 to 666 nm, orange/red) [chloroplast] + 0.0307226 photon (659 to 684 nm, red) [thylakoid Lumen] + 0.0313578 photon (662 to 691 nm, red) [thylakoid Lumen]

6. spectral decomposition of metal halide lamp (PRISM_metal_halide)
   photon (380 to 750 nm, visible spectrum) [extra-organism] => 0.12093 photon (406 to 454 nm, indigo/blue) [thylakoid Lumen] + 0.191655 photon (378 to 482 nm, violet/blue) [thylakoid Lumen] + 0.134004 photon (417 to 472 nm, indigo/blue) [chloroplast] + 0.190838 photon (451 to 526 nm, blue/green) [eyespot] + 0.119049 photon (608 to 666 nm, orange/red) [chloroplast] + 0.0401929 photon (659 to 684 nm, red) [thylakoid Lumen] + 0.0452113 photon (662 to 691 nm, red) [thylakoid Lumen]

7. spectral decomposition of high pressure sodium lamp (PRISM_high_pressure_sodium)
   photon (380 to 750 nm, visible spectrum) [extra-organism] => 0.0151965 photon (406 to 454 nm, indigo/blue) [thylakoid Lumen] + 0.0328055 photon (378 to 482 nm, violet/blue) [thylakoid Lumen] + 0.02772 photon (417 to 472 nm, indigo/blue) [chloroplast] + 0.0581938 photon (451 to 526 nm, blue/green) [eyespot] + 0.242893 photon (608 to 666 nm, orange/red) [chloroplast] + 0.0514568 photon (659 to 684 nm, red) [thylakoid Lumen] + 0.0536969 photon (662 to 691 nm, red) [thylakoid Lumen]

8. spectral decomposition of growth room (PRISM_growth_room)
   photon (380 to 750 nm, visible spectrum) [extra-organism] => 4.11266e-05 photon (281 to 306 nm, UVB) [cytosol] + 0.0754123 photon (406 to 454 nm, indigo/blue) [thylakoid Lumen] + 0.117406 photon (378 to 482 nm, violet/blue) [thylakoid Lumen] + 0.0830332 photon (417 to 472 nm, indigo/blue) [chloroplast] + 0.0941283 photon (451 to 526 nm, blue/green) [eyespot] + 0.20333 photon (608 to 666 nm, orange/red) [chloroplast] + 0.0570026 photon (659 to 684 nm, red) [thylakoid Lumen] + 0.0643077 photon (662 to 691 nm, red) [thylakoid Lumen]

9. spectral decomposition of white LED (PRISM_white_LED)
   photon (380 to 750 nm, visible spectrum) [extra-organism] => 0.000222204 photon (281 to 306 nm, UVB) [cytosol] + 0.00711767 photon (406 to 454 nm, indigo/blue) [thylakoid Lumen] + 0.0459156 photon (378 to 482 nm, violet/blue) [thylakoid Lumen] + 0.0273521 photon (417 to 472 nm, indigo/blue) [chloroplast] + 0.151853 photon (451 to 526 nm, blue/green) [eyespot] + 0.256809 photon (608 to 666 nm, orange/red) [chloroplast] + 0.0703213 photon (659 to 684 nm, red) [thylakoid Lumen] + 0.0753153 photon (662 to 691 nm, red) [thylakoid Lumen]

10. spectral decomposition of red LED array (653nm) (PRISM_red_LED_array_653nm)
   photon (380 to 750 nm, visible spectrum) [extra-organism] => 0.870291 photon (608 to 666 nm, orange/red) [chloroplast] + 0.274325 photon (659 to 684 nm, red) [thylakoid Lumen] + 0.195494 photon (662 to 691 nm, red) [thylakoid Lumen]

11. spectral decomposition of red LED (674nm) (PRISM_red_LED_674nm)
   photon (380 to 750 nm, visible spectrum) [extra-organism] => 0.265728 photon (608 to 666 nm, orange/red) [chloroplast] + 0.660147 photon (659 to 684 nm, red) [thylakoid Lumen] + 0.725321 photon (662 to 691 nm, red) [thylakoid Lumen]

12. spectral decomposition of an optimized LED for growth (PRISM_design_growth)
   photon (380 to 750 nm, visible spectrum) [extra-organism] => 0.220794 photon (608 to 666 nm, orange/red) [chloroplast] + 0.638343 photon (659 to 684 nm, red) [thylakoid Lumen] + 0.733622 photon (662 to 691 nm, red) [thylakoid Lumen]